A KEGG organism pathway
Organism: Helicobacter pylori 2018 (Prokaryotes > Bacteria > Campylobacterota > Helicobacter)
Genes are placed on KEGG's reference pathway by orthology. The organism may not use every step.

Reactions:
- 1-Acyl-sn-glycerol 3-phosphate => Phosphatidate. Phosphatidate + CoA <=> 1-Acyl-sn-glycerol 3-phosphate + Acyl-CoA (R02241, EC 2.3.1.51). Catalysed by 1-acyl-sn-glycerol-3-phosphate acyltransferase: plsC (hp2018_1311).
- Acyl phosphate + sn-Glycerol 3-phosphate => 1-Acyl-sn-glycerol 3-phosphate. Acyl phosphate + sn-Glycerol 3-phosphate <=> 1-Acyl-sn-glycerol 3-phosphate + Orthophosphate (R12241, EC 2.3.1.275). Catalysed by acyl phosphate:glycerol-3-phosphate acyltransferase: plsY (hp2018_1446).
- 1,2-Diacyl-sn-glycerol => Phosphatidate. ATP + 1,2-Diacyl-sn-glycerol <=> ADP + Phosphatidate (R02240, EC 2.7.1.107). Catalysed by diacylglycerol kinase (ATP): dgkA (hp2018_0687).
- Glycerol <=> D-Glyceraldehyde. Glycerol + NADP+ <=> D-Glyceraldehyde + NADPH + H+ (R01041, EC 1.1.1.2). Catalysed by alcohol dehydrogenase (NADP+): hp2018_1059, hp2018_1476.
- Acyl-[acyl-carrier protein] => Acyl phosphate. Acyl-[acyl-carrier protein] + Orthophosphate <=> Acyl phosphate + Acyl-carrier protein (R12240, EC 2.3.1.274). Catalysed by phosphate acyltransferase: plsX (hp2018_0208).

Compounds on the reference map, across all species:
UDP-glucose; Acyl-CoA; sn-Glycerol 3-phosphate; D-Glucose 1-phosphate; Glycerone phosphate; Glycerol; Fatty acid; Acyl-[acyl-carrier protein]; Glycerone; 3-Phospho-D-glycerate; D-Glycerate; Phosphatidate; Triacylglycerol; D-Glyceraldehyde; 2-Phospho-D-glycerate; 1,2-Diacyl-sn-glycerol; 1-Acyl-sn-glycerol 3-phosphate; 3-Hydroxypropanal; 1-Acylglycerol; Acyl phosphate; Propane-1,3-diol; 1,2-Diacyl-3-beta-D-galactosyl-sn-glycerol; 3-D-Glucosyl-1,2-diacylglycerol; 2-Acyl-3-O-(beta-D-galactosyl)-sn-glycerol; 1,2-Diacyl-3-[3-(alpha-D-N-acetylneuraminyl)-beta-D-galactosyl]-sn-glycerol; 3-beta-D-Galactosyl-sn-glycerol; Digalactosyl-diacylglycerol; Acyl1-monogalactosyl-diacylglycerol; Diglucosyldiacylglycerol; Glycerophosphoglycoglycerolipid; Lipoteichoic acid; 1,2-Diacyl-3-alpha-D-glucosyl-sn-glycerol; alpha-Kojibiosyldiacylglycerol; UDP-6-sulfoquinovose; Sulfoquinovosyldiacylglycerol; Glycerophosphoglycoglycerolipid; Lipoteichoic acid; 1,2-Diacyl-3-O-[beta-D-galactosyl-(1->6)-beta-D-galactosyl]-sn-glycerol

This pathway is Glycerolipid metabolism - Helicobacter pylori 2018.
KEGG pathway hpw00561
Class: Metabolism > Lipid metabolism

Related pathways:
- Glycolysis / Gluconeogenesis; Fatty acid degradation; Glycerophospholipid metabolism
